One subsystem of Model Exported from COBRA Toolbox (hongzhonglu/yeast_GEM_multi_omics_analysis), a genome-scale metabolic model of Saccharomyces cerevisiae S288C: 31 reactions and 6 genes.

1. glycogen vacuolar 'transport' via autophagy
   glycogen (s_0773) → glycogen (s_0774)  (cytoplasm)

2. L-aspartate transport
   H+ (s_0802) + L-asparagine (s_0972) → H+ (s_0794) + L-asparagine (s_0969)  (cytoplasm)
   Genes: AVT3 or AVT4

3. L-glutamine transport
   H+ (s_0802) + L-glutamine (s_1002) → H+ (s_0794) + L-glutamine (s_0999)  (cytoplasm)
   Genes: AVT3 or AVT4

4. L-isoleucine transport
   H+ (s_0802) + L-isoleucine (s_1019) → H+ (s_0794) + L-isoleucine (s_1016)  (cytoplasm)
   Genes: AVT3 or AVT4

5. L-leucine transport, vacuoluar
   H+ (s_0802) + L-leucine (s_1024) → H+ (s_0794) + L-leucine (s_1021)  (cytoplasm)
   Genes: AVT3 or AVT4

6. L-tyrosine transport
   H+ (s_0802) + L-tyrosine (s_1055) → H+ (s_0794) + L-tyrosine (s_1051)  (cytoplasm)
   Genes: AVT3 or AVT4

7. putrescine transport
   H+ (s_0802) + putrescine (s_1389) ⇌ H+ (s_0794) + putrescine (s_1391)  (cytoplasm)
   Genes: TPO1 or TPO4

8. spermidine transport
   H+ (s_0802) + spermidine (s_1439) ⇌ H+ (s_0794) + spermidine (s_1441)  (cytoplasm)
   Genes: TPO1 or TPO4

9. spermine transport
   H+ (s_0802) + spermine (s_1442) ⇌ H+ (s_0794) + spermine (s_1444)  (cytoplasm)
   Genes: TPO2 or TPO1 or TPO4 or TPO3

10. H+ diffusion
   H+ (s_0794) ⇌ H+ (s_0802)  (cytoplasm)

11. trehalose vacuolar transport
   trehalose (s_1520) ⇌ trehalose (s_1522)  (cytoplasm)

12. water diffusion
   H2O (s_0803) ⇌ H2O (s_0810)  (cytoplasm)

13. L-alanyl-L-glutamate transport in via proton symport
   H+ (s_0794) + Ala-Glu (s_4038) ⇌ H+ (s_0802) + Ala-Glu (s_4039)  (cytoplasm)

14. Ala-Thr transport via proton symport
   H+ (s_0794) + Ala-Thr (s_4041) ⇌ H+ (s_0802) + Ala-Thr (s_4042)  (cytoplasm)
   Note: added after the Biolog update (PR #149); Ala-Thr_N Source

15. Gly-Met transport via proton symport
   H+ (s_0794) + Gly-Met (s_4086) ⇌ H+ (s_0802) + Gly-Met (s_4087)  (cytoplasm)

16. Gly-Gln transport via proton symport
   H+ (s_0794) + Gly-Gln (s_4057) ⇌ H+ (s_0802) + Gly-Gln (s_4058)  (cytoplasm)

17. Ala-Gln transport via proton symport
   H+ (s_0794) + Ala-Gln (s_4035) ⇌ H+ (s_0802) + Ala-Gln (s_4036)  (cytoplasm)

18. Ala-His transport via proton symport
   H+ (s_0794) + Ala-His (s_4051) ⇌ H+ (s_0802) + Ala-His (s_4052)  (cytoplasm)

19. ala-L-asp-L transport via proton symport
   H+ (s_0794) + Ala-Asp (s_4120) ⇌ H+ (s_0802) + Ala-Asp (s_4121)  (cytoplasm)

20. Gly-Glu transport via proton symport (cytosol to vacuole)
   H+ (s_0794) + Gly-Glu (s_4060) ⇌ H+ (s_0802) + Gly-Glu (s_4061)  (cytoplasm)
   Note: added after the Biolog update (PR #149); Gly-Glu_N Source

21. L-methionine transport, vacuoluar
   L-methionine (s_1029) ⇌ L-methionine (s_3758)  (cytoplasm)
   Note: added after the Biolog update (PR #149); L-methionine_N Source

22. L-threonine transport, vacuoluar
   L-threonine (s_1045) ⇌ L-threonine (s_4043)  (cytoplasm)
   Note: added after the Biolog update (PR #149); L-threonine_N Source

23. Met-Ala transport via proton symport (cytosol to vacuole)
   H+ (s_0794) + Met-Ala (s_4144) ⇌ H+ (s_0802) + Met-Ala (s_3757)  (cytoplasm)
   Note: added after the Biolog update (PR #149); Met-Ala_N Source

24. Ala-Leu transport via proton symport (cytosol to vacuole)
   H+ (s_0794) + Ala-Leu (s_4169) ⇌ H+ (s_0802) + Ala-Leu (s_3840)  (cytoplasm)
   Note: added after the Biolog update (PR #149); Ala-Leu_N Source

25. L-alanylglycine transport via proton antiport
   H+ (s_0794) + Ala-Gly (s_4171) ⇌ H+ (s_0802) + Ala-Gly (s_3838)  (cytoplasm)

26. Gly-Asn transport via proton symport
   H+ (s_0794) + Gly-Asn (s_4054) ⇌ H+ (s_0802) + Gly-Asn (s_4055)  (cytoplasm)
   Note: added after the Biolog update (PR #149); Gly-Asn_N Source

27. L-alanine transport in via proton symport
   H+ (s_0794) + L-alanine (s_0955) ⇌ H+ (s_0802) + L-alanine (s_3759)  (cytoplasm)

28. Glycine transport (vacuole)
   H+ (s_0794) + L-glycine (s_1003) ⇌ H+ (s_0802) + L-glycine (s_3839)  (cytoplasm)

29. ATP transport
   ATP (s_0434) + ADP (s_3883) ⇌ ADP (s_0394) + ATP (s_3881)  (cytoplasm)

30. D-mannose 6-phosphate transport
   D-mannose 6-phosphate (s_0574) ⇌ D-mannose 6-phosphate (s_3898)  (cytoplasm)

31. polyphosphate transport, v-c
   H+ (s_0802) + polyphosphate (s_4290) ⇌ H+ (s_0794) + polyphosphate (s_4018)  (cytoplasm)
   Note: Volatile esters and polyphosphate curation (PR #337)

Subsystem: Transport [c, v]